Pathway: Biosynthesis of secondary metabolites - Bacillus velezensis FZB42 (part 1 of 3)
KEGG pathway bay01110
Organism: Bacillus velezensis FZB42 (Prokaryotes > Bacteria > Bacilli > Bacillus)
Derived from the reference map by orthology, which does not show that the pathway is active here.
Class: Pathway map

Valine/isoleucine biosynthesis, pyruvate => valine / 2-oxobutanoate => isoleucine (module M00019, complete in this genome):
(1) Pyruvate <=> (S)-2-Acetolactate. (S)-2-Acetolactate + CO2 <=> 2 Pyruvate (R00226, EC 2.2.1.6). Catalysed by acetolactate synthase I/II/III large subunit: ilvB (RBAM_025370), alsS (RBAM_033170); acetolactate synthase I/III small subunit: ilvN (RBAM_025360).
(2) (S)-2-Acetolactate <=> 3-Hydroxy-3-methyl-2-oxobutanoic acid (R05071, EC 1.1.1.86). Catalysed by ketol-acid reductoisomerase: ilvC (RBAM_025350).
(3) 3-Hydroxy-3-methyl-2-oxobutanoic acid <=> (R)-2,3-Dihydroxy-3-methylbutanoate. (R)-2,3-Dihydroxy-3-methylbutanoate + NADP+ <=> 3-Hydroxy-3-methyl-2-oxobutanoic acid + NADPH + H+ (R04440, EC 1.1.1.86). Catalysed by ketol-acid reductoisomerase: ilvC.
* Alternative to steps 2-3: (S)-2-Acetolactate => (R)-2,3-Dihydroxy-3-methylbutanoate. (R)-2,3-Dihydroxy-3-methylbutanoate + NADP+ <=> (S)-2-Acetolactate + NADPH + H+ (R04439, EC 1.1.1.86). Catalysed by ketol-acid reductoisomerase: ilvC.
(4) (R)-2,3-Dihydroxy-3-methylbutanoate <=> 3-Methyl-2-oxobutanoic acid. (R)-2,3-Dihydroxy-3-methylbutanoate <=> 3-Methyl-2-oxobutanoic acid + H2O (R04441, EC 4.2.1.9). Catalysed by dihydroxy-acid dehydratase: ilvD (RBAM_020010).
(5) 3-Methyl-2-oxobutanoic acid <=> L-Valine. L-Valine + 2-Oxoglutarate <=> 3-Methyl-2-oxobutanoic acid + L-Glutamate (R01214, EC 2.6.1.42). Catalysed by branched-chain amino acid aminotransferase: RBAM_002760, RBAM_035750.
(6) New starting compound: 2-Oxobutanoate <=> (S)-2-Aceto-2-hydroxybutanoate. Pyruvate + 2-Oxobutanoate <=> (S)-2-Aceto-2-hydroxybutanoate + CO2 (R08648, EC 2.2.1.6). Catalysed by acetolactate synthase I/II/III large subunit: ilvB, alsS; acetolactate synthase I/III small subunit: ilvN.
(7) (S)-2-Aceto-2-hydroxybutanoate <=> (R)-3-Hydroxy-3-methyl-2-oxopentanoate (R05069, EC 1.1.1.86). Catalysed by ketol-acid reductoisomerase: ilvC.
(8) (R)-3-Hydroxy-3-methyl-2-oxopentanoate <=> (R)-2,3-Dihydroxy-3-methylpentanoate. (R)-2,3-Dihydroxy-3-methylpentanoate + NADP+ <=> (R)-3-Hydroxy-3-methyl-2-oxopentanoate + NADPH + H+ (R05068, EC 1.1.1.86). Catalysed by ketol-acid reductoisomerase: ilvC.
(9) (R)-2,3-Dihydroxy-3-methylpentanoate <=> (S)-3-Methyl-2-oxopentanoic acid. (R)-2,3-Dihydroxy-3-methylpentanoate <=> (S)-3-Methyl-2-oxopentanoic acid + H2O (R05070, EC 4.2.1.9). Catalysed by dihydroxy-acid dehydratase: ilvD.
(10) (S)-3-Methyl-2-oxopentanoic acid <=> L-Isoleucine. L-Isoleucine + 2-Oxoglutarate <=> (S)-3-Methyl-2-oxopentanoic acid + L-Glutamate (R02199, EC 2.6.1.42). Catalysed by branched-chain amino acid aminotransferase: RBAM_002760, RBAM_035750.

Histidine biosynthesis, PRPP => histidine (module M00026, complete in this genome):
(1) 5-Phospho-alpha-D-ribose 1-diphosphate <=> 1-(5-Phospho-D-ribosyl)-ATP. 1-(5-Phospho-D-ribosyl)-ATP + Diphosphate <=> ATP + 5-Phospho-alpha-D-ribose 1-diphosphate (R01071, EC 2.4.2.17). Catalysed by ATP phosphoribosyltransferase: RBAM_032130; ATP phosphoribosyltransferase regulatory subunit: RBAM_032140.
(2) 1-(5-Phospho-D-ribosyl)-ATP <=> Phosphoribosyl-AMP. 1-(5-Phospho-D-ribosyl)-ATP + H2O <=> Phosphoribosyl-AMP + Diphosphate (R04035, EC 3.6.1.31). Catalysed by phosphoribosyl-AMP cyclohydrolase / phosphoribosyl-ATP pyrophosphohydrolase: RBAM_032070.
(3) Phosphoribosyl-AMP <=> 5-(5-Phospho-D-ribosylaminoformimino)-1-(5-phosphoribosyl)-imidazole-4-carboxamide. Phosphoribosyl-AMP + H2O <=> 5-(5-Phospho-D-ribosylaminoformimino)-1-(5-phosphoribosyl)-imidazole-4-carboxamide (R04037, EC 3.5.4.19). Catalysed by phosphoribosyl-AMP cyclohydrolase / phosphoribosyl-ATP pyrophosphohydrolase: RBAM_032070.
(4) 5-(5-Phospho-D-ribosylaminoformimino)-1-(5-phosphoribosyl)-imidazole-4-carboxamide <=> N-(5'-Phospho-D-1'-ribulosylformimino)-5-amino-1-(5''-phospho-D-ribosyl)-4-imidazolecarboxamide (R04640, EC 5.3.1.16). Catalysed by phosphoribosylformimino-5-aminoimidazole carboxamide ribotide isomerase: RBAM_032090.
(5) N-(5'-Phospho-D-1'-ribulosylformimino)-5-amino-1-(5''-phospho-D-ribosyl)-4-imidazolecarboxamide <=> D-erythro-1-(Imidazol-4-yl)glycerol 3-phosphate. N-(5'-Phospho-D-1'-ribulosylformimino)-5-amino-1-(5''-phospho-D-ribosyl)-4-imidazolecarboxamide + L-Glutamine <=> D-erythro-1-(Imidazol-4-yl)glycerol 3-phosphate + 1-(5'-Phosphoribosyl)-5-amino-4-imidazolecarboxamide + L-Glutamate (R04558, EC 4.3.2.10). Catalysed by imidazole glycerol-phosphate synthase subunit HisF: hisF (RBAM_032080); imidazole glycerol-phosphate synthase subunit HisH: hisH (RBAM_032100).
(6) D-erythro-1-(Imidazol-4-yl)glycerol 3-phosphate <=> 3-(Imidazol-4-yl)-2-oxopropyl phosphate. D-erythro-1-(Imidazol-4-yl)glycerol 3-phosphate <=> 3-(Imidazol-4-yl)-2-oxopropyl phosphate + H2O (R03457, EC 4.2.1.19). Catalysed by imidazoleglycerol-phosphate dehydratase: hisB (RBAM_032110).
(7) 3-(Imidazol-4-yl)-2-oxopropyl phosphate <=> L-Histidinol phosphate. L-Histidinol phosphate + 2-Oxoglutarate <=> 3-(Imidazol-4-yl)-2-oxopropyl phosphate + L-Glutamate (R03243, EC 2.6.1.9). Catalysed by histidinol-phosphate aminotransferase: RBAM_020780.
(8) L-Histidinol phosphate <=> L-Histidinol. L-Histidinol phosphate + H2O <=> L-Histidinol + Orthophosphate (R03013, EC 3.1.3.15). Catalysed by histidinol-phosphatase (PHP family): hisJ (RBAM_026550).
(9) L-Histidinol <=> L-Histidinal. L-Histidinol + NAD+ <=> L-Histidinal + NADH + H+ (R03012, EC 1.1.1.23). Catalysed by histidinol dehydrogenase: hisD (RBAM_032120).
(10) L-Histidinal <=> L-Histidine. L-Histidinal + H2O + NAD+ <=> L-Histidine + NADH + H+ (R01163, EC 1.1.1.23). Catalysed by histidinol dehydrogenase: hisD.

Riboflavin biosynthesis, plants and bacteria, GTP => riboflavin/FMN/FAD (module M00125, complete in this genome):
(1) GTP <=> 2,5-Diamino-6-(5-phospho-D-ribosylamino)pyrimidin-4(3H)-one. GTP + 4 H2O <=> Formate + 2,5-Diamino-6-(5-phospho-D-ribosylamino)pyrimidin-4(3H)-one + 2 Orthophosphate (R00425, EC 3.5.4.25). Catalysed by 3,4-dihydroxy 2-butanone 4-phosphate synthase / GTP cyclohydrolase II: RBAM_021400.
(2) 2,5-Diamino-6-(5-phospho-D-ribosylamino)pyrimidin-4(3H)-one <=> 5-Amino-6-(5'-phosphoribosylamino)uracil. 2,5-Diamino-6-(5-phospho-D-ribosylamino)pyrimidin-4(3H)-one + H2O <=> 5-Amino-6-(5'-phosphoribosylamino)uracil + Ammonia (R03459, EC 3.5.4.26). Catalysed by diaminohydroxyphosphoribosylaminopyrimidine deaminase / 5-amino-6-(5-phosphoribosylamino)uracil reductase: ribD (RBAM_021420).
(3) 5-Amino-6-(5'-phosphoribosylamino)uracil <=> 5-Amino-6-(5'-phospho-D-ribitylamino)uracil. 5-Amino-6-(5'-phospho-D-ribitylamino)uracil + NADP+ <=> 5-Amino-6-(5'-phosphoribosylamino)uracil + NADPH + H+ (R03458, EC 1.1.1.193). Catalysed by diaminohydroxyphosphoribosylaminopyrimidine deaminase / 5-amino-6-(5-phosphoribosylamino)uracil reductase: ribD.
(4) 5-Amino-6-(5'-phospho-D-ribitylamino)uracil <=> 5-Amino-6-(1-D-ribitylamino)uracil. 5-Amino-6-(5'-phospho-D-ribitylamino)uracil + H2O <=> 5-Amino-6-(1-D-ribitylamino)uracil + Orthophosphate (R07280, EC 3.1.3.104). Catalysed by 5-amino-6-(5-phospho-D-ribitylamino)uracil phosphatase: RBAM_004270, RBAM_011130, RBAM_032980.
(5) New starting compound: D-Ribulose 5-phosphate <=> L-3,4-Dihydroxybutan-2-one 4-phosphate. D-Ribulose 5-phosphate <=> L-3,4-Dihydroxybutan-2-one 4-phosphate + Formate (R07281, EC 4.1.99.12). Catalysed by 3,4-dihydroxy 2-butanone 4-phosphate synthase / GTP cyclohydrolase II: RBAM_021400.
(6) 5-Amino-6-(1-D-ribitylamino)uracil + L-3,4-Dihydroxybutan-2-one 4-phosphate <=> 6,7-Dimethyl-8-(D-ribityl)lumazine. 5-Amino-6-(1-D-ribitylamino)uracil + L-3,4-Dihydroxybutan-2-one 4-phosphate <=> 6,7-Dimethyl-8-(D-ribityl)lumazine + 2 H2O + Orthophosphate (R04457, EC 2.5.1.78). Catalysed by 6,7-dimethyl-8-ribityllumazine synthase: RBAM_021390.
(7) 6,7-Dimethyl-8-(D-ribityl)lumazine <=> Riboflavin. 2 6,7-Dimethyl-8-(D-ribityl)lumazine <=> Riboflavin + 5-Amino-6-(1-D-ribitylamino)uracil (R00066, EC 2.5.1.9). Catalysed by riboflavin synthase: ribE (RBAM_021410).
(8) Riboflavin <=> FMN. ATP + Riboflavin <=> ADP + FMN (R00549, EC 2.7.1.26). Catalysed by riboflavin kinase / FMN adenylyltransferase: ribF (RBAM_016510).
(9) FMN <=> FAD. ATP + FMN <=> Diphosphate + FAD (R00161, EC 2.7.7.2). Catalysed by riboflavin kinase / FMN adenylyltransferase: ribF.

Menaquinone biosynthesis, chorismate (+ polyprenyl-PP) => menaquinol (module M00116, complete in this genome):
(1) Chorismate <=> Isochorismate (R01717, EC 5.4.4.2). Catalysed by isochorismate synthase: dhbC (RBAM_029040); menaquinone-specific isochorismate synthase: RBAM_027810.
(2) Isochorismate <=> 2-Succinyl-5-enolpyruvyl-6-hydroxy-3-cyclohexene-1-carboxylate. Isochorismate + 2-Oxoglutarate <=> 2-Succinyl-5-enolpyruvyl-6-hydroxy-3-cyclohexene-1-carboxylate + CO2 (R08165, EC 2.2.1.9). Catalysed by 2-succinyl-5-enolpyruvyl-6-hydroxy-3-cyclohexene-1-carboxylate synthase: menD (RBAM_027800).
(3) 2-Succinyl-5-enolpyruvyl-6-hydroxy-3-cyclohexene-1-carboxylate <=> (1R,6R)-6-Hydroxy-2-succinylcyclohexa-2,4-diene-1-carboxylate. 2-Succinyl-5-enolpyruvyl-6-hydroxy-3-cyclohexene-1-carboxylate <=> (1R,6R)-6-Hydroxy-2-succinylcyclohexa-2,4-diene-1-carboxylate + Pyruvate (R08166, EC 4.2.99.20). Catalysed by 2-succinyl-6-hydroxy-2,4-cyclohexadiene-1-carboxylate synthase: menH (RBAM_027790).
(4) (1R,6R)-6-Hydroxy-2-succinylcyclohexa-2,4-diene-1-carboxylate <=> 2-Succinylbenzoate. 2-Succinylbenzoate + H2O <=> (1R,6R)-6-Hydroxy-2-succinylcyclohexa-2,4-diene-1-carboxylate (R04031, EC 4.2.1.113). Catalysed by o-succinylbenzoate synthase: menC (RBAM_027760).
(5) 2-Succinylbenzoate <=> 2-Succinylbenzoyl-CoA. ATP + 2-Succinylbenzoate + CoA <=> AMP + Diphosphate + 2-Succinylbenzoyl-CoA (R04030, EC 6.2.1.26). Catalysed by o-succinylbenzoate---CoA ligase: menE (RBAM_027770).
(6) 2-Succinylbenzoyl-CoA <=> 1,4-Dihydroxy-2-naphthoyl-CoA. 2-Succinylbenzoyl-CoA <=> 1,4-Dihydroxy-2-naphthoyl-CoA + H2O (R07263, EC 4.1.3.36). Catalysed by naphthoate synthase: menB (RBAM_027780).
(7) 1,4-Dihydroxy-2-naphthoyl-CoA <=> 1,4-Dihydroxy-2-naphthoate. 1,4-Dihydroxy-2-naphthoyl-CoA + H2O <=> 1,4-Dihydroxy-2-naphthoate + CoA (R07262, EC 3.1.2.28). Catalysed by 1,4-dihydroxy-2-naphthoyl-CoA hydrolase: RBAM_028750.
(8) 1,4-Dihydroxy-2-naphthoate + all-trans-Polyprenyl diphosphate <=> Demethylmenaquinol. all-trans-Polyprenyl diphosphate + 1,4-Dihydroxy-2-naphthoate <=> Demethylmenaquinol + Diphosphate + CO2 (R10757, EC 2.5.1.74). Catalysed by 1,4-dihydroxy-2-naphthoate polyprenyltransferase: RBAM_035690.
(9) Demethylmenaquinol <=> Menaquinol. Demethylmenaquinol + S-Adenosyl-L-methionine <=> Menaquinol + S-Adenosyl-L-homocysteine (R09736, EC 2.1.1.163). Catalysed by demethylmenaquinone methyltransferase / 2-methoxy-6-polyprenyl-1,4-benzoquinol methylase: menG (RBAM_020910).

C5 isoprenoid biosynthesis, non-mevalonate pathway (module M00096, complete in this genome):
(1) D-Glyceraldehyde 3-phosphate + Pyruvate <=> 1-Deoxy-D-xylulose 5-phosphate. Pyruvate + D-Glyceraldehyde 3-phosphate <=> 1-Deoxy-D-xylulose 5-phosphate + CO2 (R05636, EC 2.2.1.7). Catalysed by 1-deoxy-D-xylulose-5-phosphate synthase: RBAM_022600.
(2) 1-Deoxy-D-xylulose 5-phosphate <=> 2-C-Methyl-D-erythritol 4-phosphate. 2-C-Methyl-D-erythritol 4-phosphate + NADP+ <=> 1-Deoxy-D-xylulose 5-phosphate + NADPH + H+ (R05688, EC 1.1.1.267). Catalysed by 1-deoxy-D-xylulose-5-phosphate reductoisomerase: RBAM_016390.
(3) 2-C-Methyl-D-erythritol 4-phosphate <=> 4-(Cytidine 5'-diphospho)-2-C-methyl-D-erythritol. 2-C-Methyl-D-erythritol 4-phosphate + CTP <=> 4-(Cytidine 5'-diphospho)-2-C-methyl-D-erythritol + Diphosphate (R05633, EC 2.7.7.60). Catalysed by 2-C-methyl-D-erythritol 4-phosphate cytidylyltransferase: RBAM_001150.
(4) 4-(Cytidine 5'-diphospho)-2-C-methyl-D-erythritol <=> 2-Phospho-4-(cytidine 5'-diphospho)-2-C-methyl-D-erythritol. 4-(Cytidine 5'-diphospho)-2-C-methyl-D-erythritol + ATP <=> 2-Phospho-4-(cytidine 5'-diphospho)-2-C-methyl-D-erythritol + ADP (R05634, EC 2.7.1.148). Catalysed by 4-diphosphocytidyl-2-C-methyl-D-erythritol kinase: RBAM_000550.
(5) 2-Phospho-4-(cytidine 5'-diphospho)-2-C-methyl-D-erythritol <=> 2-C-Methyl-D-erythritol 2,4-cyclodiphosphate. 2-Phospho-4-(cytidine 5'-diphospho)-2-C-methyl-D-erythritol <=> 2-C-Methyl-D-erythritol 2,4-cyclodiphosphate + CMP (R05637, EC 4.6.1.12). Catalysed by 2-C-methyl-D-erythritol 2,4-cyclodiphosphate synthase: RBAM_001160.
(6) 2-C-Methyl-D-erythritol 2,4-cyclodiphosphate <=> 1-Hydroxy-2-methyl-2-butenyl 4-diphosphate. 2-C-Methyl-D-erythritol 2,4-cyclodiphosphate + 2 Reduced ferredoxin <=> 1-Hydroxy-2-methyl-2-butenyl 4-diphosphate + H2O + 2 Oxidized ferredoxin (R08689, EC 1.17.7.1). Catalysed by (E)-4-hydroxy-3-methylbut-2-enyl-diphosphate synthase: ispG (RBAM_023380). Alternatively: 1-Hydroxy-2-methyl-2-butenyl 4-diphosphate + H2O + Oxidized flavodoxin <=> 2-C-Methyl-D-erythritol 2,4-cyclodiphosphate + Reduced flavodoxin (R10859, EC 1.17.7.3). Catalysed by (E)-4-hydroxy-3-methylbut-2-enyl-diphosphate synthase: ispG.
(7) 1-Hydroxy-2-methyl-2-butenyl 4-diphosphate <=> Isopentenyl diphosphate. 1-Hydroxy-2-methyl-2-butenyl 4-diphosphate + 2 Reduced ferredoxin + 2 H+ <=> Isopentenyl diphosphate + 2 Oxidized ferredoxin + H2O (R05884, EC 1.17.7.4). Catalysed by 4-hydroxy-3-methylbut-2-en-1-yl diphosphate reductase: RBAM_023470.
(8) Isopentenyl diphosphate <=> Dimethylallyl diphosphate (R01123, EC 5.3.3.2). Catalysed by isopentenyl-diphosphate Delta-isomerase: RBAM_021020.

Siroheme biosynthesis, glutamyl-tRNA => siroheme (module M00846, complete in this genome):
(1) L-Glutamyl-tRNA(Glu) <=> (S)-4-Amino-5-oxopentanoate. L-Glutamyl-tRNA(Glu) + NADPH + H+ <=> (S)-4-Amino-5-oxopentanoate + tRNA(Glu) + NADP+ (R04109, EC 1.2.1.70). Catalysed by glutamyl-tRNA reductase: RBAM_025230.
(2) (S)-4-Amino-5-oxopentanoate <=> 5-Aminolevulinate. 5-Aminolevulinate <=> (S)-4-Amino-5-oxopentanoate (R02272, EC 5.4.3.8). Catalysed by glutamate-1-semialdehyde 2,1-aminomutase: RBAM_008800, RBAM_025180.
(3) 5-Aminolevulinate <=> Porphobilinogen. 2 5-Aminolevulinate <=> Porphobilinogen + 2 H2O (R00036, EC 4.2.1.24). Catalysed by porphobilinogen synthase: hemB (RBAM_025190).
(4) Porphobilinogen <=> Hydroxymethylbilane. 4 Porphobilinogen + H2O <=> Hydroxymethylbilane + 4 Ammonia (R00084, EC 2.5.1.61). Catalysed by hydroxymethylbilane synthase: hemC (RBAM_025210).
(5) Hydroxymethylbilane <=> Uroporphyrinogen III. Hydroxymethylbilane <=> Uroporphyrinogen III + H2O (R03165, EC 4.2.1.75). Catalysed by uroporphyrinogen-III synthase: RBAM_012310, RBAM_025200; uroporphyrinogen III methyltransferase / synthase: cobA (RBAM_003490).
(6) Uroporphyrinogen III <=> Precorrin 2. 2 S-Adenosyl-L-methionine + Uroporphyrinogen III <=> 2 S-Adenosyl-L-homocysteine + Precorrin 2 (R03194, EC 2.1.1.107). Catalysed by uroporphyrin-III C-methyltransferase: cobA (RBAM_015440); uroporphyrinogen III methyltransferase / synthase: cobA.
(7) Precorrin 2 <=> Sirohydrochlorin. Precorrin 2 + NAD+ <=> Sirohydrochlorin + NADH + H+ (R03947, EC 1.3.1.76). Catalysed by precorrin-2 dehydrogenase: RBAM_015460.
(8) Sirohydrochlorin <=> Siroheme. Siroheme + 2 H+ <=> Fe2+ + Sirohydrochlorin (R02864, EC 4.99.1.4). Catalysed by sirohydrochlorin ferrochelatase: RBAM_015450.

Shikimate pathway, phosphoenolpyruvate + erythrose-4P => chorismate (module M00022, complete in this genome):
(1) Phosphoenolpyruvate + D-Erythrose 4-phosphate <=> 2-Dehydro-3-deoxy-D-arabino-heptonate 7-phosphate. Phosphoenolpyruvate + D-Erythrose 4-phosphate + H2O <=> 2-Dehydro-3-deoxy-D-arabino-heptonate 7-phosphate + Orthophosphate (R01826, EC 2.5.1.54). Catalysed by 3-deoxy-7-phosphoheptulonate synthase / chorismate mutase: aroF (RBAM_026870).
(2) 2-Dehydro-3-deoxy-D-arabino-heptonate 7-phosphate <=> 3-Dehydroquinate. 2-Dehydro-3-deoxy-D-arabino-heptonate 7-phosphate <=> 3-Dehydroquinate + Orthophosphate (R03083, EC 4.2.3.4). Catalysed by 3-dehydroquinate synthase: RBAM_020860.
(3) 3-Dehydroquinate <=> 3-Dehydroshikimate. 3-Dehydroquinate <=> 3-Dehydroshikimate + H2O (R03084, EC 4.2.1.10). Catalysed by 3-dehydroquinate dehydratase I: RBAM_008080.
(4) 3-Dehydroshikimate <=> Shikimate. Shikimate + NADP+ <=> 3-Dehydroshikimate + NADPH + H+ (R02413, EC 1.1.1.25). Catalysed by shikimate dehydrogenase: RBAM_023960.
(5) Shikimate <=> Shikimate 3-phosphate. ATP + Shikimate <=> ADP + Shikimate 3-phosphate (R02412, EC 2.7.1.71). Catalysed by shikimate kinase: RBAM_003410.
(6) Shikimate 3-phosphate <=> 5-O-(1-Carboxyvinyl)-3-phosphoshikimate. Phosphoenolpyruvate + Shikimate 3-phosphate <=> Orthophosphate + 5-O-(1-Carboxyvinyl)-3-phosphoshikimate (R03460, EC 2.5.1.19). Catalysed by 3-phosphoshikimate 1-carboxyvinyltransferase: aroA (RBAM_020760).
(7) 5-O-(1-Carboxyvinyl)-3-phosphoshikimate <=> Chorismate. 5-O-(1-Carboxyvinyl)-3-phosphoshikimate <=> Chorismate + Orthophosphate (R01714, EC 4.2.3.5). Catalysed by chorismate synthase: aroC (RBAM_020870).

Threonine biosynthesis, aspartate => homoserine => threonine (module M00018, complete in this genome):
(1) L-Aspartate <=> 4-Phospho-L-aspartate. ATP + L-Aspartate <=> ADP + 4-Phospho-L-aspartate (R00480, EC 2.7.2.4). Catalysed by aspartate kinase: RBAM_004040, dapG (RBAM_016600), RBAM_025540.
(2) 4-Phospho-L-aspartate <=> L-Aspartate 4-semialdehyde. L-Aspartate 4-semialdehyde + Orthophosphate + NADP+ <=> 4-Phospho-L-aspartate + NADPH + H+ (R02291, EC 1.2.1.11). Catalysed by aspartate-semialdehyde dehydrogenase: asd (RBAM_016590).
(3) L-Aspartate 4-semialdehyde <=> L-Homoserine. L-Homoserine + NAD+ <=> L-Aspartate 4-semialdehyde + NADH + H+ (R01773, EC 1.1.1.3). Catalysed by homoserine dehydrogenase: RBAM_029370. Alternatively: L-Homoserine + NADP+ <=> L-Aspartate 4-semialdehyde + NADPH + H+ (R01775, EC 1.1.1.3). Catalysed by homoserine dehydrogenase: RBAM_029370.
(4) L-Homoserine <=> O-Phospho-L-homoserine. ATP + L-Homoserine <=> ADP + O-Phospho-L-homoserine (R01771, EC 2.7.1.39). Catalysed by homoserine kinase: RBAM_029350.
(5) O-Phospho-L-homoserine <=> L-Threonine. O-Phospho-L-homoserine + H2O <=> L-Threonine + Orthophosphate (R01466, EC 4.2.3.1). Catalysed by threonine synthase: RBAM_029360.

Bacilysin biosynthesis, prephenate => bacilysin (module M00787, complete in this genome):
(1) Prephenate <=> 3-[(4R)-4-Hydroxycyclohexa-1,5-dien-1-yl]-2-oxopropanoate. Prephenate <=> 3-[(4R)-4-Hydroxycyclohexa-1,5-dien-1-yl]-2-oxopropanoate + CO2 (R10934, EC 4.1.1.100). Catalysed by prephenate decarboxylase: RBAM_034930.
(2) 3-[(4R)-4-Hydroxycyclohexa-1,5-dien-1-yl]-2-oxopropanoate <=> 3-[(1E,4R)-4-Hydroxycyclohex-2-en-1-ylidene]-2-oxopropanoate (R11065, EC 5.3.3.19). Catalysed by 3-[(4R)-4-hydroxycyclohexa-1,5-dien-1-yl]-2-oxopropanoate isomerase: RBAM_034920.
(3) 3-[(1E,4R)-4-Hydroxycyclohex-2-en-1-ylidene]-2-oxopropanoate => (3E)-3-[(1R,5R,6S)-5-Hydroxy-7-oxabicyclo[4.1.0]heptan-2-ylidene]-2-oxopropanoate. Reaction R11066. No gene is listed for this step.
(4) (3E)-3-[(1R,5R,6S)-5-Hydroxy-7-oxabicyclo[4.1.0]heptan-2-ylidene]-2-oxopropanoate <=> 3-[(1R,2S,5R,6S)-5-Hydroxy-7-oxabicyclo[4.1.0]heptan-2-yl]-2-oxopropanoate. (3E)-3-[(1R,5R,6S)-5-Hydroxy-7-oxabicyclo[4.1.0]heptan-2-ylidene]-2-oxopropanoate + NADH + H+ <=> 3-[(1R,2S,5R,6S)-5-Hydroxy-7-oxabicyclo[4.1.0]heptan-2-yl]-2-oxopropanoate + NAD+ (R11067). Catalysed by bacilysin biosynthesis oxidoreductase BacG: RBAM_034870.
(5) 3-[(1R,2S,5R,6S)-5-Hydroxy-7-oxabicyclo[4.1.0]heptan-2-yl]-2-oxopropanoate <=> L-Dihydroanticapsin. 3-[(1R,2S,5R,6S)-5-Hydroxy-7-oxabicyclo[4.1.0]heptan-2-yl]-2-oxopropanoate + L-Phenylalanine <=> L-Dihydroanticapsin + Phenylpyruvate (R11068). Catalysed by bacilysin biosynthesis transaminase BacF: RBAM_034880.
(6) L-Dihydroanticapsin <=> L-Anticapsin. L-Dihydroanticapsin + NAD+ <=> L-Anticapsin + NADH + H+ (R10917, EC 1.1.1.385). Catalysed by dihydroanticapsin dehydrogenase: bacC (RBAM_034910).
(7) L-Anticapsin <=> Bacilysin. L-Anticapsin + L-Alanine + ATP <=> Bacilysin + Orthophosphate + ADP (R11064, EC 6.3.2.49). Catalysed by L-alanine-L-anticapsin ligase: RBAM_034900.

Pantothenate biosynthesis, valine/L-aspartate => pantothenate (module M00119, complete in this genome):
(1) L-Valine <=> 3-Methyl-2-oxobutanoic acid. Reaction R01214 (RBAM_002760, RBAM_035750), as in step 5 of module M00019.
(2) 3-Methyl-2-oxobutanoic acid <=> 2-Dehydropantoate. 5,10-Methylenetetrahydrofolate + 3-Methyl-2-oxobutanoic acid + H2O <=> Tetrahydrofolate + 2-Dehydropantoate (R01226, EC 2.1.2.11). Catalysed by 3-methyl-2-oxobutanoate hydroxymethyltransferase: panB (RBAM_020580).
(3) 2-Dehydropantoate <=> (R)-Pantoate. (R)-Pantoate + NADP+ <=> 2-Dehydropantoate + NADPH + H+ (R02472, EC 1.1.1.169). Catalysed by 2-dehydropantoate 2-reductase: RBAM_014180, RBAM_014970, RBAM_030040.
(4) New starting compound: L-Aspartate <=> beta-Alanine. L-Aspartate <=> beta-Alanine + CO2 (R00489, EC 4.1.1.11). Catalysed by aspartate 1-decarboxylase: panD (RBAM_020560).
(5) (R)-Pantoate + beta-Alanine <=> Pantothenate. ATP + (R)-Pantoate + beta-Alanine <=> AMP + Diphosphate + Pantothenate (R02473, EC 6.3.2.1). Catalysed by pantoate--beta-alanine ligase: RBAM_020570.

Leucine biosynthesis, 2-oxoisovalerate => 2-oxoisocaproate (module M00432, complete in this genome):
(1) 3-Methyl-2-oxobutanoic acid + Acetyl-CoA <=> alpha-Isopropylmalate. alpha-Isopropylmalate + CoA <=> Acetyl-CoA + 3-Methyl-2-oxobutanoic acid + H2O (R01213, EC 2.3.3.13). Catalysed by 2-isopropylmalate synthase: RBAM_025340.
(2) alpha-Isopropylmalate <=> (2R,3S)-3-Isopropylmalate. alpha-Isopropylmalate <=> 2-Isopropylmaleate + H2O (R03968, EC 4.2.1.33). Catalysed by 3-isopropylmalate/(R)-2-methylmalate dehydratase large subunit: leuC (RBAM_025320); 3-isopropylmalate/(R)-2-methylmalate dehydratase small subunit: leuD (RBAM_025310). Then: (2R,3S)-3-Isopropylmalate <=> 2-Isopropylmaleate + H2O (R04001, EC 4.2.1.33). Catalysed by 3-isopropylmalate/(R)-2-methylmalate dehydratase large subunit: leuC; 3-isopropylmalate/(R)-2-methylmalate dehydratase small subunit: leuD.
(3) (2R,3S)-3-Isopropylmalate => 4-Methyl-2-oxopentanoate. (2R,3S)-3-Isopropylmalate + NAD+ <=> (2S)-2-Isopropyl-3-oxosuccinate + NADH + H+ (R04426, EC 1.1.1.85). Catalysed by 3-isopropylmalate dehydrogenase: leuB (RBAM_025330). Then: 4-Methyl-2-oxopentanoate + CO2 <=> (2S)-2-Isopropyl-3-oxosuccinate (R01652). Non-enzymatic.

dTDP-L-Rha biosynthesis, Glc-1P => dTDP-L-Rha (module M00793, complete in this genome):
(1) D-Glucose 1-phosphate <=> dTDP-glucose. dTTP + D-Glucose 1-phosphate <=> Diphosphate + dTDP-glucose (R02328, EC 2.7.7.24). Catalysed by glucose-1-phosphate thymidylyltransferase: RBAM_035090.
(2) dTDP-glucose <=> dTDP-4-oxo-6-deoxy-D-glucose. dTDP-glucose <=> dTDP-4-oxo-6-deoxy-D-glucose + H2O (R06513, EC 4.2.1.46). Catalysed by dTDP-glucose 4,6-dehydratase: rfbB (RBAM_035080).
(3) dTDP-4-oxo-6-deoxy-D-glucose <=> dTDP-4-dehydro-beta-L-rhamnose (R06514, EC 5.1.3.13). Catalysed by dTDP-4-dehydrorhamnose 3,5-epimerase: RBAM_035060.
(4) dTDP-4-dehydro-beta-L-rhamnose <=> dTDP-L-rhamnose. dTDP-L-rhamnose + NADP+ <=> dTDP-4-dehydro-beta-L-rhamnose + NADPH + H+ (R02777, EC 1.1.1.133). Catalysed by dTDP-4-dehydrorhamnose reductase: rfbD (RBAM_035070).

C10-C20 isoprenoid biosynthesis, bacteria (module M00364, complete in this genome):
(1) Dimethylallyl diphosphate + Isopentenyl diphosphate <=> Geranyl diphosphate. Dimethylallyl diphosphate + Isopentenyl diphosphate <=> Diphosphate + Geranyl diphosphate (R01658, EC 2.5.1.1). Catalysed by geranylgeranyl diphosphate synthase, type II: RBAM_022610.
(2) Geranyl diphosphate + Isopentenyl diphosphate <=> trans,trans-Farnesyl diphosphate. Geranyl diphosphate + Isopentenyl diphosphate <=> Diphosphate + trans,trans-Farnesyl diphosphate (R02003, EC 2.5.1.10). Catalysed by geranylgeranyl diphosphate synthase, type II: RBAM_022610.
(3) trans,trans-Farnesyl diphosphate + Isopentenyl diphosphate <=> Geranylgeranyl diphosphate. trans,trans-Farnesyl diphosphate + Isopentenyl diphosphate <=> Diphosphate + Geranylgeranyl diphosphate (R02061, EC 2.5.1.29). Catalysed by geranylgeranyl diphosphate synthase, type II: RBAM_022610.

Cysteine biosynthesis, serine => cysteine (module M00021, complete in this genome):
(1) L-Serine <=> O-Acetyl-L-serine. L-Serine + Acetyl-CoA <=> O-Acetyl-L-serine + CoA (R00586, EC 2.3.1.30). Catalysed by serine O-acetyltransferase: cysE (RBAM_001180).
(2) O-Acetyl-L-serine + Hydrogen sulfide <=> L-Cysteine. O-Acetyl-L-serine + Hydrogen sulfide <=> L-Cysteine + Acetate (R00897, EC 2.5.1.47). Catalysed by cysteine synthase: cysK (RBAM_000840), cysK (RBAM_027070).

Heme biosynthesis, plants and bacteria, glutamate => heme (module M00121, partly present):
(1) L-Glutamate <=> L-Glutamyl-tRNA(Glu). Reaction R05578. No gene is listed for this step.
(2) L-Glutamyl-tRNA(Glu) <=> (S)-4-Amino-5-oxopentanoate. Reaction R04109 (RBAM_025230), as in step 1 of module M00846.
(3) (S)-4-Amino-5-oxopentanoate <=> 5-Aminolevulinate. Reaction R02272 (RBAM_008800, RBAM_025180), as in step 2 of module M00846.
(4) 5-Aminolevulinate <=> Porphobilinogen. Reaction R00036 (hemB), as in step 3 of module M00846.
(5) Porphobilinogen <=> Hydroxymethylbilane. Reaction R00084 (hemC), as in step 4 of module M00846.
(6) Hydroxymethylbilane <=> Uroporphyrinogen III. Reaction R03165 (RBAM_012310, RBAM_025200, cobA), as in step 5 of module M00846.
(7) Uroporphyrinogen III <=> Coproporphyrinogen III. Uroporphyrinogen III <=> Coproporphyrinogen III + 4 CO2 (R03197, EC 4.1.1.37). Catalysed by uroporphyrinogen decarboxylase: hemE (RBAM_010350).
(8) Coproporphyrinogen III <=> Protoporphyrinogen IX. Coproporphyrinogen III + 2 S-Adenosyl-L-methionine <=> Protoporphyrinogen IX + 2 CO2 + 2 L-Methionine + 2 5'-Deoxyadenosine (R06895, EC 1.3.98.3). Catalysed by oxygen-independent coproporphyrinogen III oxidase: RBAM_010070, RBAM_023800.
(9) Protoporphyrinogen IX <=> Protoporphyrin. Protoporphyrinogen IX + 3 Oxygen <=> Protoporphyrin + 3 Hydrogen peroxide (R03222, EC 1.3.3.4). Catalysed by protoporphyrinogen/coproporphyrinogen III oxidase: hemY (RBAM_010370).
(10) Protoporphyrin <=> Heme. Protoporphyrin + Fe2+ <=> Heme + 2 H+ (R00310, EC 4.98.1.1). Catalysed by protoporphyrin/coproporphyrin ferrochelatase: hemH (RBAM_010360).

Lysine biosynthesis, DAP aminotransferase pathway, aspartate => lysine (module M00527, partly present):
(1) L-Aspartate <=> 4-Phospho-L-aspartate. Reaction R00480 (RBAM_004040, dapG, RBAM_025540), as in step 1 of module M00018.
(2) 4-Phospho-L-aspartate <=> L-Aspartate 4-semialdehyde. Reaction R02291 (asd), as in step 2 of module M00018.
(3) L-Aspartate 4-semialdehyde <=> (2S,4S)-4-Hydroxy-2,3,4,5-tetrahydrodipicolinate. L-Aspartate 4-semialdehyde + Pyruvate <=> (2S,4S)-4-Hydroxy-2,3,4,5-tetrahydrodipicolinate + H2O (R10147, EC 4.3.3.7). Catalysed by 4-hydroxy-tetrahydrodipicolinate synthase: RBAM_005640, dapA (RBAM_016610).
